Pathway: Selenocompound metabolism - Roseateles sp. MS654
KEGG pathway roj00450
Organism: Roseateles sp. MS654 (Prokaryotes > Bacteria > Betaproteobacteria > Roseateles)
Derived from the reference map by orthology, which does not show that the pathway is active here.
Only part of this genome's gene assignments is listed here.
Class: Metabolism > Metabolism of other amino acids

Reactions:
- Hydrogen selenide => Selenophosphoric acid. ATP + Hydrogen selenide + H2O <=> AMP + Selenophosphoric acid + Orthophosphate (R03595, EC 2.7.9.3). Catalysed by selenide, water dikinase: selD (ACO228_20870).
- L-Seryl-tRNA(Sec) + Selenophosphoric acid => L-Selenocysteinyl-tRNA(Sec). L-Seryl-tRNA(Sec) + Selenophosphoric acid <=> L-Selenocysteinyl-tRNA(Sec) + Orthophosphate (R08219, EC 2.9.1.1). Catalysed by L-seryl-tRNA(Ser) seleniumtransferase: selA (ACO228_11980).
- Selenate => Adenylyl selenate. ATP + Selenate <=> Diphosphate + Adenylyl selenate (R04929, EC 2.7.7.4). Catalysed by sulfate adenylyltransferase subunit 2: cysD (ACO228_11480).
- Selenohomocysteine => L-Selenomethionine. Selenohomocysteine + 5-Methyltetrahydropteroyltri-L-glutamate <=> L-Selenomethionine + Tetrahydropteroyltri-L-glutamate (R09365, EC 2.1.1.13, 2.1.1.14). Catalysed by 5-methyltetrahydrofolate--homocysteine methyltransferase: metH (ACO228_19030); 5-methyltetrahydropteroyltriglutamate--homocysteine methyltransferase: metE (ACO228_04990).
